glutaryl-CoA degradation in Clostridium sp.
Subsystem of Generated by homology with MetaCyc database (JunGeng/Microbiota-D3), a genome-scale metabolic model of Clostridium sp.. It holds 3 reactions and 3 genes.

- 2 acetyl-CoA <=> acetoacetyl-CoA + coenzyme A in the system. acetyl-CoA C-acetyltransferase;acetoacetyl-CoA thiolase;acetyl-CoA acetyltransferase;acetoacetyl-CoA beta-ketothiolase (EC 2.3.1.9), encoded by WP_008400709.1. Rhea 21039; KEGG R00238.
- NAD+ + (S)-3-hydroxybutanoyl-CoA <=> acetoacetyl-CoA + NADH + H+ in the system. (S)-3-hydroxybutyryl-CoA dehydrogenase;hydroxybutyryl-coA dehydrogenase;(S)-3-hydroxybutanoyl-CoA dehydrogeanse (EC 1.1.1.35), encoded by WP_008400711.1. Rhea 30802; KEGG R01975.
- (S)-3-hydroxybutanoyl-CoA <=> crotonyl-CoA + H2O in the system. crotonyl-CoA hydratase;(S)-3-hydroxybutanoyl-CoA hydratase;crotonase;(S)-3-hydroxybutanoyl-CoA hydro-lyase (crotonoyl-CoA-forming);3-hydroxybutyryl-CoA dehydratase (EC 4.2.1.150), encoded by WP_008400710.1. Rhea 26561; KEGG R03026.